Lactobacillus plantarum strain Lp813 (Tjmoutinho/Lactobacillus): Lysine degradation
Organism: Lactiplantibacillus plantarum
3 reactions and 2 genes.
The model file names no subsystems; reactions are grouped by the subsystem or pathway that their identifiers have in BiGG, VMH, KEGG or MetaCyc, so a group may be only a fragment of its pathway.

- L-3-Aminobutyryl-CoA <=> NH3 + H+ + Crotonyl-CoA in the cytosol. L-3-Aminobutyryl-CoA ammonia-lyase (EC 4.3.1.14), encoded by 1590_._485_._peg_._2772.
- 2-Oxo-6-aminocaproate => H2O + H+ + delta1-Piperideine-2-carboxylate in the cytosol. 6-Amino-2-oxohexanoate cyclation, no gene assigned.
- H2O + NADP + Lysopine <=> NADPH + Pyruvate + L-Lysine + H+ in the cytosol. N2-(D-1-carboxylethyl)-L-lysine:NADP+ oxidoreductase (L-lysine-forming) (EC 1.5.1.16), encoded by 1590_._485_._peg_._1747.